One subsystem of iCbu641_GSM_model_Clostridium_sp_IBUN_13A (danielpgp1012/Systems-Biology), a genome-scale metabolic model of an organism or community that the file does not name: 14 reactions and 9 genes.
The model file names no subsystems; reactions are grouped by the subsystem or pathway that their identifiers have in BiGG, VMH, KEGG or MetaCyc, so a group may be only a fragment of its pathway.

reaction | equation | compartment | EC | gene rule | PMID
5,6,7,8-Tetrahydrofolate:NAD+ oxidoreductase | 2 H+ + 2 NADH + Folate -> 2 NAD+ + Tetrahydrofolate | cytoplasm | - | CBU1552 or CBU1613 or CBU4072 | -
Formate:tetrahydrofolate ligase (ADP-forming) | ATP + Tetrahydrofolate + Formate -> ADP + Orthophosphate + 10-Formyltetrahydrofolate | cytoplasm | - | CBU1007 | -
5,10-Methenyltetrahydrofolate 5-hydrolase(decyclizing) | H2O + 5,10-Methenyltetrahydrofolate <-> H+ + 10-Formyltetrahydrofolate | cytoplasm | - | CBU1007 | -
dihydrofolate reductase | 2 H+ + 2 NADPH + Folate -> 2 NADP+ + Tetrahydrofolate | cytoplasm | - | CBU1552 or CBU1613 or CBU4072 | -
Dihydrofolate:NAD+ oxidoreductase | H+ + NADH + Folate -> NAD+ + Dihydrofolate | cytoplasm | - | CBU1552 or CBU1613 or CBU4072 | -
5,6,7,8-Tetrahydrofolate:NAD+ oxidoreductase | H+ + NADH + Dihydrofolate -> NAD+ + Tetrahydrofolate | cytoplasm | - | CBU1552 or CBU1613 or CBU4072 | -
5,6,7,8-Tetrahydrofolate:NADP+ oxidoreductase | H+ + NADPH + Dihydrofolate -> NADP+ + Tetrahydrofolate | cytoplasm | - | CBU1552 or CBU1613 or CBU4072 | -
Dihydrofolate:NADP+ oxidoreductase | H+ + NADPH + Folate -> NADP+ + Dihydrofolate | cytoplasm | - | CBU1552 or CBU1613 or CBU4072 | -
S-Aminomethyldihydrolipoylprotein:(6S)-tetrahydrofolate | H+ + Folinic acid <-> H2O + 5,10-Methenyltetrahydrofolate | cytoplasm | - | - | -
5,10-methylenetetrahydrofolate:NADP+ oxidoreductase | NADPH + 5,10-Methenyltetrahydrofolate -> NADP+ + 5,10-Methylenetetrahydrofolate | cytoplasm | - | CBU1007 | -
5-methyltetrahydrofolate:NADP+ oxidoreductase | H+ + NADPH + 5,10-Methylenetetrahydrofolate -> NADP+ + 5-Methyltetrahydrofolate | cytoplasm | - | CBU3260 or CBU3345 | -
5-methyltetrahydrofolate:NAD+ oxidoreductase | H+ + NADH + 5,10-Methylenetetrahydrofolate -> NAD+ + 5-Methyltetrahydrofolate | cytoplasm | - | CBU3260 or CBU3345 | -
rxn03005 | H2O + 5,10-Methenyltetrahydrofolate + 5'-Phosphoribosylglycinamide -> 2 H+ + Tetrahydrofolate + 5'-Phosphoribosyl-N-formylglycinamide | cytoplasm | - | CBU5009 | -
5-Formyltetrahydrofolate cyclo-ligase (ADP-forming) | ATP + Folinic acid -> ADP + Orthophosphate + 5,10-Methenyltetrahydrofolate | cytoplasm | - | CBU4228 or CBU4461 | -

Subsystem: One carbon pool by folate